# Cardiolipin Biosynthesis CL(16:0/16:1(9Z)/16:1(9Z)/20:5(5Z,8Z,11Z,14Z,17Z)) (SMP0083474, PW084492)

Organism: Caenorhabditis elegans
Category: Metabolic

## Description
Cardiolipin (CL) is an important component of the inner mitochondrial membrane where it constitutes about 20% of the total lipid composition. It is essential for the optimal function of numerous enzymes that are involved in mitochondrial energy metabolism (Wikipedia). Cardiolipin biosynthesis occurs mainly in the mitochondria, but there also exists an alternative synthesis route for CDP-diacylglycerol that takes place in the endoplasmic reticulum. This second route may supplement this pathway. All membrane-localized enzymes are coloured dark green in the image. First, dihydroxyacetone phosphate (or glycerone phosphate) from glycolysis is used by the cytosolic enzyme glycerol-3-phosphate dehydrogenase [NAD(+)] to synthesize sn-glycerol 3-phosphate. Second, the mitochondrial outer membrane enzyme glycerol-3-phosphate acyltransferase esterifies an acyl-group to the sn-1 position of sn-glycerol 3-phosphate to form 1-acyl-sn-glycerol 3-phosphate (lysophosphatidic acid or LPA). Third, the enzyme 1-acyl-sn-glycerol-3-phosphate acyltransferase converts LPA into phosphatidic acid (PA or 1,2-diacyl-sn-glycerol 3-phosphate) by esterifying an acyl-group to the sn-2 position of the glycerol backbone. PA is then transferred to the inner mitochondrial membrane to continue cardiolipin synthesis. Fourth, magnesium-dependent phosphatidate cytidylyltransferase catalyzes the conversion of PA into CDP-diacylglycerol. Fifth, CDP-diacylglycerol--glycerol-3-phosphate 3-phosphatidyltransferase synthesizes phosphatidylglycerophosphate (PGP). Sixth, phosphatidylglycerophosphatase and protein-tyrosine phosphatase dephosphorylates PGP to form phosphatidylglycerol (PG). Last, cardiolipin synthase catalyzes the synthesis of cardiolipin by transferring a phosphatidyl group from a second CDP-diacylglycerol to PG.

## Reactions and transport
1. NADH + Dihydroxyacetone phosphate + Hydrogen Ion => NAD + Glycerol 3-phosphate; catalyst: Glycerol-3-phosphate dehydrogenase [NAD(+)], cytoplasmic (gpdh-2)
2. Palmityl-CoA + Glycerol 3-phosphate => Coenzyme A + LPA(16:0/0:0); catalyst: Probable glycerol-3-phosphate acyltransferase, mitochondrial (acl-6)
3. LPA(16:0/0:0) + Palmitoleyl-CoA => Coenzyme A + PA(16:0/16:1(9Z)); catalyst: Putative 1-acyl-sn-glycerol-3-phosphate acyltransferase acl-1 (acl-1)
4. Transport: PA(16:0/16:1(9Z)) [Mitochondrial Outer Membrane] => PA(16:0/16:1(9Z)) [Mitochondrial Inner Membrane]
5. Cytidine triphosphate + PA(16:0/16:1(9Z)) => CDP-DG(16:0/16:1(9Z)) + Pyrophosphate; catalyst: Phosphatidate cytidylyltransferase (cdgs-1); EC 2.7.7.41
6. CDP-DG(16:0/16:1(9Z)) + Glycerol 3-phosphate => PGP(16:0/16:1(9Z)) + Cytidine monophosphate; catalyst: CDP-diacylglycerol--glycerol-3-phosphate 3-phosphatidyltransferase (pgs-1); EC 2.7.8.5
7. PGP(16:0/16:1(9Z)) + Water => PG(16:0/16:1(9Z)) + Phosphate; catalyst: Uncharacterized protein (F13D11.3)
8. PG(16:0/16:1(9Z)) + CDP-DG(16:1(9Z)/20:5(5Z,8Z,11Z,14Z,17Z)) => Cytidine monophosphate + CL(16:0/16:1(9Z)/16:1(9Z)/20:5(5Z,8Z,11Z,14Z,17Z)); catalyst: Probable cardiolipin synthase (CMP-forming) (crls-1)

## Linked pathways
Glycolysis via Dihydroxyacetone phosphate

## Proteins
Probable glycerol-3-phosphate dehydrogenase 2 (gpdh-2, P34517); Probable cardiolipin synthase (CMP-forming) (crls-1, O01916); Uncharacterized protein (F13D11.3, Q19388); CDP-diacylglycerol--glycerol-3-phosphate 3-phosphatidyltransferase (pgs-1, Q9BL79); Phosphatidate cytidylyltransferase (cdgs-1, P53439); Putative 1-acyl-sn-glycerol-3-phosphate acyltransferase acl-1 (acl-1, Q93841); Probable glycerol-3-phosphate acyltransferase, mitochondrial (acl-6, Q22949)

## Metabolites
CDP-DG(16:0/16:1(9Z)); CDP-DG(16:1(9Z)/20:5(5Z,8Z,11Z,14Z,17Z)); CL(16:0/16:1(9Z)/16:1(9Z)/20:5(5Z,8Z,11Z,14Z,17Z)); Coenzyme A; Cytidine monophosphate; Cytidine triphosphate; Dihydroxyacetone phosphate; Glycerol 3-phosphate; Hydrogen Ion; LPA(16:0/0:0); NAD; NADH; PA(16:0/16:1(9Z)); PG(16:0/16:1(9Z)); PGP(16:0/16:1(9Z)); Palmitoleyl-CoA; Palmityl-CoA; Phosphate; Pyrophosphate; Water